CHCC5614 (Chrats-Melkonian/mi_cheese): Lipopolysaccharide Biosynthesis / Recycling
Organism: an organism or community that the file does not name
34 reactions and 8 genes.
The model file names no subsystems; reactions are grouped by the subsystem or pathway that their identifiers have in BiGG, VMH, KEGG or MetaCyc, so a group may be only a fragment of its pathway.

reaction | equation | compartment | EC | gene rule | PMID
KDOPS: 3-deoxy -D-manno-octulosonic -acid 8-phosphate synthase | D-Arabinose 5-phosphate + H2O + Phosphoenolpyruvate => 3-Deoxy-D-manno-octulosonate 8-phosphate + Phosphate | cytosol | 2.5.1.55 | - | -
KDOPP: 3-deoxy-manno-octulosonate-8-phosphatase | H2O + 3-Deoxy-D-manno-octulosonate 8-phosphate => 3-Deoxy-D-manno-2-octulosonate + Phosphate | cytosol | 3.1.3.45 | - | -
S7PI: Sedoheptulose 7-phosphate isomerase | Sedoheptulose 7-phosphate => D-Glycero-D-manno-heptose 7-phosphate | cytosol | 5.3.1.28 | CHCC5614_ID_22_3 or CHCC5614_ID_26_49 | -
GMHEPK: D-glycero-D-manno-heptose 7-phosphate kinase | ATP + D-Glycero-D-manno-heptose 7-phosphate => ADP + D-Glycero-D-manno-heptose 1,7-bisphosphate + H+ | cytosol | - | CHCC5614_ID_37_38 | -
GMHEPPA: D-glycero-D-manno-heptose 1,7-bisphosphate phosphatase | D-Glycero-D-manno-heptose 1,7-bisphosphate + H2O => D-Glycero-D-manno-heptose 1-phosphate + Phosphate | cytosol | - | CHCC5614_ID_26_50 or CHCC5614_ID_3_44 | -
GMHEPAT: D-glycero-D-manno-hepose 1-phosphate adenyltransferase | ATP + D-Glycero-D-manno-heptose 1-phosphate + H+ => ADP-D-glycero-D-manno-heptose + Diphosphate | cytosol | 2.7.7.70 | CHCC5614_ID_37_38 | -
AGMHE: ADP-D-glycero-D-manno-heptose epimerase | ADP-D-glycero-D-manno-heptose => ADP-L-glycero-D-manno-heptose | cytosol | 5.1.3.20 | - | -
HEPT1N: Heptosyltransferase I (LPS core synthesis) (glucosediaminyl) | ADP-L-glycero-D-manno-heptose + KDO(2)-lipid (A) (glucosediaminyl) => ADP + H+ + Heptosyl-kdo2-lipidA (glucosediaminyl) | cytosol | - | - | -
HEPT2N: Heptosyltransferase II (LPS core synthesis) (glucosediaminyl) | ADP-L-glycero-D-manno-heptose + Heptosyl-kdo2-lipidA (glucosediaminyl) => ADP + H+ + Heptosyl-heptosyl-kdo2-lipidA (glucosediaminyl) | cytosol | - | - | -
GLCTR4N: Glucosyltransferase (LPS core synthesis) (glucosediamine) (glucosyl-(1->4Hep1)-heptosyl-(1->3)-heptosyl-(1->5)-kdo2-lipidA) | UDPglucose + Heptosyl-heptosyl-kdo2-lipidA (glucosediaminyl) => H+ + UDP + Glucosyl-heptosyl-heptosyl-kdo2-lipidA (glucosediamine) | cytosol | - | - | -
HEPT5N: Heptosyltransferase (LPS core synthesis) (glucosediamine) (heptosyl-(1->3Hep2)-glucosyl-(1->4Hep1)-heptosyl-(1->3)-heptosyl-(1->5)-kdo2-lipidA) | ADP-L-glycero-D-manno-heptose + Glucosyl-heptosyl-heptosyl-kdo2-lipidA (glucosediamine) => ADP + H+ + Heptosyl-glucosyl-heptosyl-heptosyl-kdo2-lipidA (glucosediamine) | cytosol | - | - | -
GM2LIPAabcpp: Geobacter metallireucens modelified lipid A transport via ABC system (periplasm) | ATP [cytosol] + H2O [cytosol] + Heptosyl-glucosyl-heptosyl-heptosyl-kdo2-lipidA (glucosediamine) [cytosol] => ADP [cytosol] + H+ [cytosol] + Phosphate [cytosol] + Heptosyl-glucosyl-heptosyl-heptosyl-kdo2-lipidA (glucosediamine) [periplasm] | several | - | CHCC5614_ID_8_15 | -
LA4NTGM2pp: 4-amino-4-deoxy-L-arabinotransferase (LPS lipid A modification, periplasmic face of membrane)) | Undecaprenyl phosphate-4-amino-4-deoxy-L-arabinose + Heptosyl-glucosyl-heptosyl-heptosyl-kdo2-lipidA (glucosediamine) => Undecaprenyl phosphate + 4-Amino-4-deoxy-L-arabinose modified core oligosaccharide lipid A (G. metallireducens, variant 2) | periplasm | - | - | -
GM2LIPAabctex: G. metallireducens core lipid A transport via ABC system (periplasm to extracellular) | ATP [cytosol] + H2O [cytosol] + 4-Amino-4-deoxy-L-arabinose modified core oligosaccharide lipid A (G. metallireducens, variant 2) [periplasm] => ADP [cytosol] + H+ [cytosol] + Phosphate [cytosol] + 4-Amino-4-deoxy-L-arabinose modified core oligosaccharide lipid A (G. metallireducens, variant 2) [extracellular space] | several | - | CHCC5614_ID_26_125 | -
UDCPPtppi: Undecaprenyl phosphate transport (cytoplasm to periplasm) | Undecaprenyl phosphate [periplasm] => Undecaprenyl phosphate [cytosol] | several | - | - | -
OGLT: Galactosyltransferase LPS O antigen biosynthesis | Undecaprenyl phosphate + UDPgalactose => UMP + Undecaprenyl-diphosphate-galactose | cytosol | - | - | -
ORLT: Rhamnosyl transferase LPS O antigen biosynthesis | DTDP-L-rhamnose + Undecaprenyl-diphosphate-galactose => DTDP + H+ + Undecaprenyl-diphosphate-galactose-rhamnose | cytosol | - | - | -
OMLT: Mannosyl transferase LPS O antigen biosynthesis | GDP-D-mannose + Undecaprenyl-diphosphate-galactose-rhamnose => GDP + H+ + Undecaprenyl-diphosphate-galactose-rhamnose-mannose | cytosol | - | - | -
OALT: Abequosyl transferase LPS O antigen biosynthesis | Undecaprenyl-diphosphate-galactose-rhamnose-mannose + CDP-abequose => CDP + H+ + Undecaprenyl diphosphate galactose-rhamnose-mannose-abequose | cytosol | - | - | -
UACGAMDH: UDP-N-acetylglucosamine 3-dehydrogenase, NAD-dependent | NAD+ + UDP-N-acetyl-D-glucosamine <=> H+ + NADH + UDP-2-acetamido-2-deoxy-alpha-D-ribo-hexopyranos-3-ulose | cytosol | - | CHCC5614_ID_41_52 | -
UACGAMOAT: UDP-2-acetamido-2-deoxy-alpha-D-ribo-hexopyranos-3-ulose 3-aminotransferase | L-Glutamate + UDP-2-acetamido-2-deoxy-alpha-D-ribo-hexopyranos-3-ulose <=> 2-Oxoglutarate + UDP-2-N-acetylglucose-2,3-diamine | cytosol | - | - | -
UDPKAAT: UDP-4''-ketopentose:UDP-4-amino-4-deoxy-L-arabinose aminotransferase | L-Glutamate + UDP-4-keto-pyranose <=> 2-Oxoglutarate + Uridine 5''-diphospho-{beta}-4-deoxy-4-amino-L-arabinose | cytosol | 2.6.1.87 | - | -
UAGAATN: UDP-2-N-acetylglucose-2,3-diamine acyltransferase | (R)-3-Hydroxytetradecanoyl-[acyl-carrier protein] + UDP-2-N-acetylglucose-2,3-diamine <=> Acyl carrier protein + H+ + UDP-3-N-(3-hydroxytetradecanoyl)-2-N-acetylglucosediamine | cytosol | - | - | -
UHGADAN: UDP-3-N-2-N-acetylglucosediamine deacetylase | H2O + UDP-3-N-(3-hydroxytetradecanoyl)-2-N-acetylglucosediamine => Acetate + UDP-3-N-(3-hydroxytetradecanoyl)-glucose-2,3-diamine | cytosol | - | - | -
U23GAATN: UDP-3-N-(3-hydroxymyristoyl)glucosediamine 2-N-acyltransferase | (R)-3-Hydroxytetradecanoyl-[acyl-carrier protein] + UDP-3-N-(3-hydroxytetradecanoyl)-glucose-2,3-diamine => Acyl carrier protein + H+ + UDP-2,3-bis(3-hydroxytetradecanoyl)glucosediamine | cytosol | - | - | -
LPADSSN: Lipid A disaccaride synthase (glucosediaminyl) | 2,3-Bis(3-hydroxytetradecanoyl)-beta-D-glucosediamine 1-phosphate + UDP-2,3-bis(3-hydroxytetradecanoyl)glucosediamine => H+ + UDP + Lipid A Disaccharide (glucosediaminyl) | cytosol | - | - | -
TDSKN: Tetraacyldisaccharide 4'kinase (glucosediaminyl) | ATP + Lipid A Disaccharide (glucosediaminyl) => ADP + H+ + 2,3,2'3'-Tetrakis(beta-hydroxymyristoyl)-D-glucosaminyl-1,6-beta-D-glucosediaminyl 1,4'-bisphosphate | cytosol | - | - | -
MOATN: 3-deoxy-D-manno-octulosonic acid transferase (glucosediaminyl) | CMP-3-deoxy-D-manno-octulosonate + 2,3,2'3'-Tetrakis(beta-hydroxymyristoyl)-D-glucosaminyl-1,6-beta-D-glucosediaminyl 1,4'-bisphosphate => CMP + H+ + KDO-lipid IV(A) (glucosediaminyl) | cytosol | - | - | -
MOAT2N: 3-deoxy-D-manno-octulosonic acid transferase (glucosediaminyl) | CMP-3-deoxy-D-manno-octulosonate + KDO-lipid IV(A) (glucosediaminyl) => CMP + H+ + KDO(2)-lipid IV(A) (glucosediaminyl) | cytosol | - | - | -
EDTXS1N: Endotoxin Synthesis (lauroyl transferase) (glucosediaminyl) | Dodecanoyl-ACP (n-C12:0ACP) + KDO(2)-lipid IV(A) (glucosediaminyl) => Acyl carrier protein + KDO(2)-lipid IV(A) with laurate (glucosediaminyl) | cytosol | - | - | -
EDTXS2N: Endotoxin Synthesis (myristoyl transferase) (glucosediaminyl) | Myristoyl-ACP (n-C14:0ACP) + KDO(2)-lipid IV(A) with laurate (glucosediaminyl) => Acyl carrier protein + KDO(2)-lipid (A) (glucosediaminyl) | cytosol | - | - | -
USHDN: UDP-N-2,N-3-di-(3-hydroxyacyl)glucosediamine pyrophosphatase | H2O + UDP-2,3-bis(3-hydroxytetradecanoyl)glucosediamine => 2 H+ + UMP + 2,3-Bis(3-hydroxytetradecanoyl)-beta-D-glucosediamine 1-phosphate | cytosol | - | - | -
UDPGDC: UDP-glucuronate C-4'' decarboxylase | NAD+ + UDP-D-glucuronate => CO2 + NADH + UDP-4-keto-pyranose | cytosol | 1.1.1.305 | - | -
ULA4Ntppi: Transport (cytoplasm to periplasm) | Undecaprenyl phosphate-4-amino-4-deoxy-L-arabinose [cytosol] => Undecaprenyl phosphate-4-amino-4-deoxy-L-arabinose [periplasm] | several | - | - | -